# Biotin metabolism - Corynebacterium diphtheriae HC04
KEGG pathway cda00780
Organism: Corynebacterium diphtheriae HC04 (Prokaryotes > Bacteria > Actinomycetota > Corynebacterium)
Derived from the reference map by orthology, which does not show that the pathway is active here.
Class: Metabolism > Metabolism of cofactors and vitamins

Biotin (vitamin H or vitamin B7) is the essential cofactor of biotin-dependent carboxylases, such as pyruvate carboxylase and acetyl-CoA carboxylase. Mammals cannot synthesize biotin, while in bacteria, fungi, and plants it is synthesized from pimelate thioester through different pathways. In E. coli and many organisms, pimelate thioester is derived from malonyl-ACP. The pathway starts with the methylation to malonyl-ACP methyl ester, followed by the fatty acid chain elongation cycle to form pimeloyl-ACP methyl ester, which is then demethylated to form pimeloyl-ACP. Pimeloyl-ACP is converted to biotin through the final four steps in the biotin bicyclic ring assembly, which are conserved among biotin-producing organisms. In B. subtilis, biotin is derived from pimeloyl-ACP formed by oxidative cleavage of long-chain acyl-ACPs. Some bacteria synthesize biotin from pimeloyl-CoA derived from pimelate. Biotin is covalently attached to biotin-dependent carboxylase by biotin protein ligase, also known as holocarboxylase synthase in mammals, to form an active holocarboxylase. After degradation of the biotinylated carboxylase into biocytin, it is further degraded by biotinidase to release free biotin, which is recycled in holocarboxylase synthesis. Biotin is catabolized by beta-oxidation of the valeric acid side chain or oxidation of sulfur in the heterocyclic ring.

## Biotin biosynthesis, pimeloyl-ACP/CoA => biotin (module M00123, complete in this genome)
1) Pimeloyl-[acyl-carrier protein] => 8-Amino-7-oxononanoate. Pimeloyl-[acyl-carrier protein] + L-Alanine <=> 8-Amino-7-oxononanoate + Acyl-carrier protein + CO2 (R10124, EC 2.3.1.47). Catalysed by 8-amino-7-oxononanoate synthase: CDHC04_1304.
2) New starting compound: Pimeloyl-CoA => 8-Amino-7-oxononanoate. Pimeloyl-CoA + L-Alanine <=> 8-Amino-7-oxononanoate + CoA + CO2 (R03210, EC 2.3.1.47). Catalysed by 8-amino-7-oxononanoate synthase: CDHC04_1304.
3) 8-Amino-7-oxononanoate => 7,8-Diaminononanoate. S-Adenosyl-L-methionine + 8-Amino-7-oxononanoate <=> S-Adenosyl-4-methylthio-2-oxobutanoate + 7,8-Diaminononanoate (R03231, EC 2.6.1.62). Catalysed by adenosylmethionine---8-amino-7-oxononanoate aminotransferase: bioA (CDHC04_1105).
4) 7,8-Diaminononanoate => Dethiobiotin. ATP + 7,8-Diaminononanoate + CO2 <=> ADP + Orthophosphate + Dethiobiotin (R03182, EC 6.3.3.3). Catalysed by dethiobiotin synthetase: bioD1 (CDHC04_1103), bioD (CDHC04_1106).
5) Dethiobiotin => Biotin. Dethiobiotin + Sulfur donor + 2 S-Adenosyl-L-methionine + 2 e- + 2 H+ <=> Biotin + 2 L-Methionine + 2 5'-Deoxyadenosine (R01078, EC 2.8.1.6). Catalysed by biotin synthase: bioB (CDHC04_0072), CDHC04_1040.

## Further reactions
- Pimelate => Pimeloyl-CoA. ATP + Pimelate + CoA <=> AMP + Diphosphate + Pimeloyl-CoA (R03209, EC 6.2.1.14). Catalysed by 6-carboxyhexanoate--CoA ligase: CDHC04_1303.
- 8-Amino-7-(carboxyamino)nonanoate => Dethiobiotin. 8-Amino-7-(carboxyamino)nonanoate + ATP <=> Dethiobiotin + ADP + Orthophosphate (R12934, EC 6.3.3.3). Catalysed by dethiobiotin synthetase: bioD1, bioD.
- Biotin => Biotinyl-5'-AMP. ATP + Biotin <=> Diphosphate + Biotinyl-5'-AMP (R01074, EC 6.3.4.15). Catalysed by BirA family transcriptional regulator, biotin operon repressor / biotin---[acetyl-CoA-carboxylase] ligase: birA (CDHC04_0566).
- Biotinyl-5'-AMP => Holo-[carboxylase]. Biotinyl-5'-AMP + Apo-[carboxylase] <=> AMP + Holo-[carboxylase] (R05145, EC 6.3.4.15). Catalysed by BirA family transcriptional regulator, biotin operon repressor / biotin---[acetyl-CoA-carboxylase] ligase: birA.

## Modules complete in this genome
- Biotin biosynthesis, pimeloyl-ACP/CoA => biotin (M00123)
- Biotin biosynthesis, BioW pathway, pimelate => pimeloyl-CoA => biotin (M00577)
